Oxidative Phosphorylation in Escherichia coli str. K-12 substr. MG1655
Subsystem of Ec_iAF1260 (SophiaSantos/biomass_pertubation), a genome-scale metabolic model of Escherichia coli str. K-12 substr. MG1655. It holds 52 reactions and 94 genes.

reaction | equation | compartment | EC | gene rule | PMID
polyphosphate kinase | ATP + Phosphate ⇌ ADP + Diphosphate | cytosol | - | ppk [b2501] | -
cytochrome oxidase bd ubiquinol 8 2 protons periplasm | 2 H [cytosol] + 0.5 O2 [cytosol] + Ubiquinol 8 [cytosol] → Ubiquinone 8 [cytosol] + H2O [cytosol] + 2 H [periplasm] | several | - | (appC [b0978] and appB [b0979]) or (cydA [b0733] and cydB [b0734]) | -
Glucose dehydrogenase ubiquinone 8 as acceptor periplasm | Ubiquinone 8 [cytosol] + D Glucose [periplasm] + H2O [periplasm] → D Gluconate [periplasm] + Ubiquinol 8 [cytosol] + H [periplasm] | several | - | yliI [b0837] or gcd [b0124] | -
NAD P transhydrogenase periplasm | NADP+ [cytosol] + Nicotinamide adenine dinucleotide reduced [cytosol] + 2 H [periplasm] → 2 H [cytosol] + NAD+ [cytosol] + Nicotinamide adenine dinucleotide phosphate reduced [cytosol] | several | - | pntB [b1602] and pntA [b1603] | -
L Lactate dehydrogenase ubiquinone | Ubiquinone 8 + L Lactate → Ubiquinol 8 + Pyruvate | cytosol | 1.1.2.3 | lldD [b3605] | -
pyruvate oxidase | Ubiquinone 8 + H2O + Pyruvate → CO2 + Ubiquinol 8 + Acetate | cytosol | - | poxB [b0871] | -
NADPH Quinone Reductase Ubiquinone 8 | H + Ubiquinone 8 + Nicotinamide adenine dinucleotide phosphate reduced → NADP+ + Ubiquinol 8 | cytosol | - | mdaB [b3028] | -
formate dehydrogenase quinone 8 periplasm | 2 H [cytosol] + Ubiquinone 8 [cytosol] + Formate [periplasm] → CO2 [cytosol] + Ubiquinol 8 [cytosol] + H [periplasm] | several | - | ((fdoI [b3892] and fdoH [b3893]) and fdoG [b3894]) or ((fdnG [b1474] and fdnH [b1475]) and fdnI [b1476]) | -
polyphosphate kinase | ATP + Diphosphate ⇌ ADP + Inorganic triphosphate | cytosol | - | ppk [b2501] | -
ATP synthase four protons for one ATP periplasm | ADP [cytosol] + Phosphate [cytosol] + 4 H [periplasm] ⇌ ATP [cytosol] + 3 H [cytosol] + H2O [cytosol] | several | - | (((atpF [b3736] and atpE [b3737]) and atpB [b3738]) and ((((atpC [b3731] and atpD [b3732]) and atpG [b3733]) and atpA [b3734]) and atpH [b3735])) or ((((atpF [b3736] and atpE [b3737]) and atpB [b3738]) and ((((atpC [b3731] and atpD [b3732]) and atpG [b3733]) and atpA [b3734]) and atpH [b3735])) and atpI [b3739]) | -
NAD transhydrogenase | NAD+ + Nicotinamide adenine dinucleotide phosphate reduced → NADP+ + Nicotinamide adenine dinucleotide reduced | cytosol | 1.6.1.1, 1.6.1.2, 1.6.1.3 | sthA [b3962] or (pntB [b1602] and pntA [b1603]) | -
D lactate dehydrogenase | Ubiquinone 8 + D Lactate → Ubiquinol 8 + Pyruvate | cytosol | - | dld [b2133] | -
NADH dehydrogenase ubiquinone 8 | H + Nicotinamide adenine dinucleotide reduced + Ubiquinone 8 → NAD+ + Ubiquinol 8 | cytosol | - | ndh [b1109] | -
cytochrome oxidase bo3 ubiquinol 8 4 protons periplasm | 4 H [cytosol] + 0.5 O2 [cytosol] + Ubiquinol 8 [cytosol] → Ubiquinone 8 [cytosol] + H2O [cytosol] + 4 H [periplasm] | several | - | ((cyoD [b0429] and cyoC [b0430]) and cyoB [b0431]) and cyoA [b0432] | -
Nitrate reductase Ubiquinol 8 periplasm | 2 H [cytosol] + Ubiquinol 8 [cytosol] + Nitrate [cytosol] → Nitrite [cytosol] + Ubiquinone 8 [cytosol] + H2O [cytosol] + 2 H [periplasm] | several | - | (((narV [b1465] and narW [b1466]) and narY [b1467]) and narZ [b1468]) or (((narG [b1224] and narH [b1225]) and narJ [b1226]) and narI [b1227]) | -
nitrite Reductase NADH | 5 H + 3 Nicotinamide adenine dinucleotide reduced + Nitrite → 3 NAD+ + Ammonium + 2 H2O | cytosol | 1.7.1.15, 1.7.1.4 | nirB [b3365] and nirD [b3366] | -
hydrogenase ubiquinone 8 2 protons periplasm | 2 H [cytosol] + Ubiquinone 8 [cytosol] + H2 [cytosol] → Ubiquinol 8 [cytosol] + 2 H [periplasm] | several | - | (((hyaA [b0972] and hyaB [b0973]) and hyaC [b0974]) or (hybC [b2994] and hybO [b2997])) or (((((hycG [b2719] and hycF [b2720]) and hycE [b2721]) and hycD [b2722]) and hycC [b2723]) and hycB [b2724]) | -
quinol monooxygenase Ubiquinol 8 | 2 O2 + Ubiquinol 8 → 2 H + 2 Superoxide anion + Ubiquinone 8 | cytosol | - | ygiN [b3029] | -
glycerol 3 phosphate dehydrogenase ubiquinone 8 | Glycerol 3 phosphate + Ubiquinone 8 → Dihydroxyacetone phosphate + Ubiquinol 8 | cytosol | - | ((glpA [b2241] and glpB [b2242]) and glpC [b2243]) or glpD [b3426] | -
succinate dehydrogenase irreversible | Ubiquinone 8 + Succinate → Fumarate + Ubiquinol 8 | cytosol | - | ((sdhC [b0721] and sdhD [b0722]) and sdhA [b0723]) and sdhB [b0724] | -
Carnitine CoA Ligase | ATP + L Carnitine + CoA → ADP + Phosphate + L Carnitinyl CoA | cytosol | - | caiC [b0037] | -
crotonobetainyl CoA carnitine CoA transferase | crotonobetainyl CoA + L Carnitine ⇌ crotonobetaine + L Carnitinyl CoA | cytosol | 2.8.3.21 | caiB [b0038] | -
Carnityl CoA dehydratse | L Carnitinyl CoA ⇌ crotonobetainyl CoA + H2O | cytosol | 4.2.1.149 | caiD [b0036] | -
carnitine CoA racemase | L Carnitinyl CoA ⇌ D carnitinyl CoA | cytosol | 5.1.1 | caiD [b0036] | -
gamma butyrobetainyl CoA carnitine CoA transferase | gamma butyrobetainyl CoA + L Carnitine ⇌ gamma butyrobetaine + L Carnitinyl CoA | cytosol | 2.8.3.21 | caiB [b0038] | -
Crotonobetaine CoA Ligase | ATP + crotonobetaine + CoA → crotonobetainyl CoA + ADP + Phosphate | cytosol | - | caiC [b0037] | -
thioredoxin reductase NADPH | Oxidized thioredoxin + H + Nicotinamide adenine dinucleotide phosphate reduced → NADP+ + Reduced thioredoxin | cytosol | 1.6.4.5, 1.8.1.9 | (trxA [b3781] and (trxB [b0888] and trxB [b0888])) or trxC [b2582] | -
D Carnitine CoA Ligase | ATP + D Carnitine + CoA → ADP + D carnitinyl CoA + Phosphate | cytosol | - | caiC [b0037] | -
NADH dehydrogenase ubiquinone 8 3 protons periplasm | 4 H [cytosol] + Nicotinamide adenine dinucleotide reduced [cytosol] + Ubiquinone 8 [cytosol] → NAD+ [cytosol] + Ubiquinol 8 [cytosol] + 3 H [periplasm] | several | - | (((((((((((nuoN [b2276] and nuoM [b2277]) and nuoL [b2278]) and nuoK [b2279]) and nuoJ [b2280]) and nuoI [b2281]) and nuoH [b2282]) and nuoG [b2283]) and nuoF [b2284]) and nuoE [b2285]) and nuoC [b2286]) and nuoB [b2287]) and nuoA [b2288] | -
Dimethyl sulfoxide reductase Demethylmenaquinol 8 periplasm | 2 Demethylmenaquinol 8 [cytosol] + Dimethyl sulfoxide [periplasm] → 2 Demethylmenaquinone 8 [cytosol] + Dimethyl sulfide [periplasm] + H2O [periplasm] | several | - | torZ [b1872] and torY [b1873] | -
NADPH Quinone Reductase 2 Demethylmenaquinone 8 | H + 2 Demethylmenaquinone 8 + Nicotinamide adenine dinucleotide phosphate reduced → NADP+ + 2 Demethylmenaquinol 8 | cytosol | - | mdaB [b3028] | -
Trimethylamine N oxide reductase demethylmenaquinol 8 periplasm | 2 Demethylmenaquinol 8 [cytosol] + Trimethylamine N oxide [periplasm] + H [periplasm] → 2 Demethylmenaquinone 8 [cytosol] + trimethylamine [periplasm] + H2O [periplasm] | several | - | (torZ [b1872] and torY [b1873]) or (torC [b0996] and torA [b0997]) | -
NADH dehydrogenase demethylmenaquinone 8 3 protons periplasm | 4 H [cytosol] + 2 Demethylmenaquinone 8 [cytosol] + Nicotinamide adenine dinucleotide reduced [cytosol] → NAD+ [cytosol] + 2 Demethylmenaquinol 8 [cytosol] + 3 H [periplasm] | several | - | (((((((((((nuoN [b2276] and nuoM [b2277]) and nuoL [b2278]) and nuoK [b2279]) and nuoJ [b2280]) and nuoI [b2281]) and nuoH [b2282]) and nuoG [b2283]) and nuoF [b2284]) and nuoE [b2285]) and nuoC [b2286]) and nuoB [b2287]) and nuoA [b2288] | -
Trimethylamine N oxide reductase demethylmenaquinol 8 | H + 2 Demethylmenaquinol 8 + Trimethylamine N oxide → trimethylamine + 2 Demethylmenaquinone 8 + H2O | cytosol | - | (dmsA [b0894] and dmsB [b0895]) and dmsC [b0896] | -
Hydrogenase Demethylmenaquinone 8 2 protons periplasm | 2 H [cytosol] + 2 Demethylmenaquinone 8 [cytosol] + H2 [cytosol] → 2 Demethylmenaquinol 8 [cytosol] + 2 H [periplasm] | several | - | ((hyaA [b0972] and hyaB [b0973]) and hyaC [b0974]) or (hybC [b2994] and hybO [b2997]) | -
Dimethyl sulfoxide reductase Demethylmenaquinol 8 | Dimethyl sulfoxide + 2 Demethylmenaquinol 8 → 2 Demethylmenaquinone 8 + H2O + Dimethyl sulfide | cytosol | - | (dmsA [b0894] and dmsB [b0895]) and dmsC [b0896] | -
NADH dehydrogenase demethylmenaquinone 8 0 protons | H + 2 Demethylmenaquinone 8 + Nicotinamide adenine dinucleotide reduced → NAD+ + 2 Demethylmenaquinol 8 | cytosol | - | ndh [b1109] | -
glycerol 3 phosphate dehydrogenase demethylmenaquinone 8 | 2 Demethylmenaquinone 8 + Glycerol 3 phosphate → 2 Demethylmenaquinol 8 + Dihydroxyacetone phosphate | cytosol | 1.1.99.5 | (glpA [b2241] and glpB [b2242]) and glpC [b2243] | -
L Lactate dehydrogenase menaquinone | Menaquinone 8 + L Lactate → Menaquinol 8 + Pyruvate | cytosol | 1.1.2.3 | lldD [b3605] | -
Trimethylamine N oxide reductase menaquinol 8 | Menaquinol 8 + H + Trimethylamine N oxide → Menaquinone 8 + trimethylamine + H2O | cytosol | - | (((ynfE [b1587] and ynfF [b1588]) and ynfG [b1589]) and ynfH [b1590]) or ((dmsA [b0894] and dmsB [b0895]) and dmsC [b0896]) | -
Formate Dehydrogenase menaquinone 8 periplasm | Menaquinone 8 [cytosol] + 2 H [cytosol] + Formate [periplasm] → CO2 [cytosol] + Menaquinol 8 [cytosol] + H [periplasm] | several | - | ((fdnG [b1474] and fdnH [b1475]) and fdnI [b1476]) or ((fdoI [b3892] and fdoH [b3893]) and fdoG [b3894]) | -
Dimethyl sulfoxide reductase Menaquinol 8 periplasm | Menaquinol 8 [cytosol] + Dimethyl sulfoxide [periplasm] → Menaquinone 8 [cytosol] + Dimethyl sulfide [periplasm] + H2O [periplasm] | several | - | torZ [b1872] and torY [b1873] | -
NADPH Quinone Reductase Menaquinone 8 | Menaquinone 8 + H + Nicotinamide adenine dinucleotide phosphate reduced → Menaquinol 8 + NADP+ | cytosol | - | mdaB [b3028] | -
cytochrome oxidase bd menaquinol 8 2 protons periplasm | Menaquinol 8 [cytosol] + 2 H [cytosol] + 0.5 O2 [cytosol] → Menaquinone 8 [cytosol] + H2O [cytosol] + 2 H [periplasm] | several | - | appC [b0978] and appB [b0979] | -
Hydrogenase menaquinone8 2 protons periplasm | Menaquinone 8 [cytosol] + 2 H [cytosol] + H2 [cytosol] → Menaquinol 8 [cytosol] + 2 H [periplasm] | several | - | ((hyaA [b0972] and hyaB [b0973]) and hyaC [b0974]) or (hybC [b2994] and hybO [b2997]) | -
Nitrate reductase Menaquinol 8 periplasm | Menaquinol 8 [cytosol] + 2 H [cytosol] + Nitrate [cytosol] → Menaquinone 8 [cytosol] + Nitrite [cytosol] + H2O [cytosol] + 2 H [periplasm] | several | - | (((narV [b1465] and narW [b1466]) and narY [b1467]) and narZ [b1468]) or (((narG [b1224] and narH [b1225]) and narJ [b1226]) and narI [b1227]) | -
NADH dehydrogenase menaquinone 8 0 protons | Menaquinone 8 + H + Nicotinamide adenine dinucleotide reduced → Menaquinol 8 + NAD+ | cytosol | - | ndh [b1109] | -
quinol monooxygenase menaquinol 8 | Menaquinol 8 + 2 O2 → Menaquinone 8 + 2 H + 2 Superoxide anion | cytosol | - | ygiN [b3029] | -
NADH dehydrogenase menaquinone 8 3 protons periplasm | Menaquinone 8 [cytosol] + 4 H [cytosol] + Nicotinamide adenine dinucleotide reduced [cytosol] → Menaquinol 8 [cytosol] + NAD+ [cytosol] + 3 H [periplasm] | several | - | (((((((((((nuoN [b2276] and nuoM [b2277]) and nuoL [b2278]) and nuoK [b2279]) and nuoJ [b2280]) and nuoI [b2281]) and nuoH [b2282]) and nuoG [b2283]) and nuoF [b2284]) and nuoE [b2285]) and nuoC [b2286]) and nuoB [b2287]) and nuoA [b2288] | -
Dimethyl sulfoxide reductase Menaquinol 8 | Menaquinol 8 + Dimethyl sulfoxide → Menaquinone 8 + H2O + Dimethyl sulfide | cytosol | - | (((ynfE [b1587] and ynfF [b1588]) and ynfG [b1589]) and ynfH [b1590]) or ((dmsA [b0894] and dmsB [b0895]) and dmsC [b0896]) | -
glycerol 3 phosphate dehydrogenase menaquinone 8 | Menaquinone 8 + Glycerol 3 phosphate → Menaquinol 8 + Dihydroxyacetone phosphate | cytosol | - | (glpA [b2241] and glpB [b2242]) and glpC [b2243] | -
Trimethylamine N oxide reductase menaquinol 8 periplasm | Menaquinol 8 [cytosol] + Trimethylamine N oxide [periplasm] + H [periplasm] → Menaquinone 8 [cytosol] + trimethylamine [periplasm] + H2O [periplasm] | several | - | (torZ [b1872] and torY [b1873]) or (torC [b0996] and torA [b0997]) | -